Nucleotide metabolism - Shigella flexneri NCTC1 (serotype 2a)
KEGG pathway sft01232
Organism: Shigella flexneri NCTC1 (serotype 2a) (Prokaryotes > Bacteria > Enterobacteria > Shigella)
Genes are placed on KEGG's reference pathway by orthology. The organism may not use every step.
Class: Pathway map

[Deoxyribonucleotide biosynthesis, ADP/GDP/CDP/UDP => dATP/dGTP/dCTP/dUTP (module M00053, complete in this genome)]
Step 1: ADP => dADP. dADP + Thioredoxin disulfide + H2O <=> Thioredoxin + ADP (R02017, EC 1.17.4.1). Catalysed by ribonucleoside-diphosphate reductase alpha chain: nrdA (NCTC1_02549), nrdE (NCTC1_02972); ribonucleoside-diphosphate reductase beta chain: nrdB (NCTC1_02550), nrdF (NCTC1_02973).
Step 2: dADP <=> dATP. ATP + dADP <=> ADP + dATP (R01137, EC 2.7.4.6). Catalysed by nucleoside-diphosphate kinase: ndk (NCTC1_02819).
Step 3: New starting compound: GDP => dGDP. dGDP + Thioredoxin disulfide + H2O <=> GDP + Thioredoxin (R02019, EC 1.17.4.1). Catalysed by ribonucleoside-diphosphate reductase alpha chain: nrdA, nrdE; ribonucleoside-diphosphate reductase beta chain: nrdB, nrdF.
Step 4: dGDP <=> dGTP. ATP + dGDP <=> ADP + dGTP (R01857, EC 2.7.4.6). Catalysed by nucleoside-diphosphate kinase: ndk.
Step 5: New starting compound: CDP => dCDP. dCDP + Thioredoxin disulfide + H2O <=> Thioredoxin + CDP (R02024, EC 1.17.4.1). Catalysed by ribonucleoside-diphosphate reductase alpha chain: nrdA, nrdE; ribonucleoside-diphosphate reductase beta chain: nrdB, nrdF.
Step 6: dCDP <=> dCTP. ATP + dCDP <=> ADP + dCTP (R02326, EC 2.7.4.6). Catalysed by nucleoside-diphosphate kinase: ndk.
Step 7: New starting compound: UDP <=> dUDP. dUDP + Thioredoxin disulfide + H2O <=> Thioredoxin + UDP (R02018, EC 1.17.4.1). Catalysed by ribonucleoside-diphosphate reductase alpha chain: nrdA, nrdE; ribonucleoside-diphosphate reductase beta chain: nrdB, nrdF.
Step 8: dUDP <=> dUTP. ATP + dUDP <=> ADP + dUTP (R02331, EC 2.7.4.6). Catalysed by nucleoside-diphosphate kinase: ndk.

[Pyrimidine deoxyribonucleotide biosynthesis, UDP => dTTP (module M00938, complete in this genome)]
Step 1: UDP <=> dUDP. Reaction R02018 (nrdA, nrdE, nrdB, nrdF), as in step 7 of module M00053.
Step 2: dUDP <=> dUTP. Reaction R02331 (ndk), as in step 8 of module M00053.
Step 3: dUTP => dUMP. dUTP + H2O <=> dUMP + Diphosphate (R02100, EC 3.6.1.23). Catalysed by dUTP diphosphatase: dut (NCTC1_03974).
Step 4: dUMP => dTMP. dUMP + 5,10-Methylenetetrahydrofolate <=> Dihydrofolate + dTMP (R02101, EC 2.1.1.45). Catalysed by thymidylate synthase: thyA (NCTC1_03122).
Step 5: dTMP => dTDP. ATP + dTMP <=> ADP + dTDP (R02094, EC 2.7.4.9). Catalysed by dTMP kinase: tmk (NCTC1_01155).
Step 6: dTDP <=> dTTP. ATP + dTDP <=> ADP + dTTP (R02093, EC 2.7.4.6). Catalysed by nucleoside-diphosphate kinase: ndk.

[Guanine ribonucleotide biosynthesis, IMP => GDP,GTP (module M00050, complete in this genome)]
Step 1: IMP => Xanthosine 5'-phosphate. IMP + NAD+ + H2O <=> Xanthosine 5'-phosphate + NADH + H+ (R01130, EC 1.1.1.205). Catalysed by IMP dehydrogenase: guaB (NCTC1_02809).
Step 2: Xanthosine 5'-phosphate => GMP. ATP + Xanthosine 5'-phosphate + Ammonia <=> AMP + Diphosphate + GMP (R01230, EC 6.3.5.2). Catalysed by GMP synthase (glutamine-hydrolysing): guaA (NCTC1_02808). Alternatively: ATP + Xanthosine 5'-phosphate + L-Glutamine + H2O <=> AMP + Diphosphate + GMP + L-Glutamate (R01231, EC 6.3.5.2). Catalysed by GMP synthase (glutamine-hydrolysing): guaA.
Step 3: GMP <=> GDP. ATP + GMP <=> ADP + GDP (R00332, EC 2.7.4.8). Catalysed by guanylate kinase: gmk (NCTC1_03982).
Step 4: GDP <=> GTP. ATP + GDP <=> ADP + GTP (R00330, EC 2.7.4.6). Catalysed by nucleoside-diphosphate kinase: ndk.

[Pyrimidine ribonucleotide biosynthesis, UMP => UDP/UTP,CDP/CTP (module M00052, complete in this genome)]
Step 1: UMP <=> UDP. ATP + UMP <=> ADP + UDP (R00158, EC 2.7.4.22). Catalysed by uridylate kinase: pyrH (NCTC1_00166).
Step 2: UDP <=> UTP. ATP + UDP <=> ADP + UTP (R00156, EC 2.7.4.6). Catalysed by nucleoside-diphosphate kinase: ndk.
Step 3: UTP => CTP. ATP + UTP + Ammonia <=> ADP + Orthophosphate + CTP (R00571, EC 6.3.4.2). Catalysed by CTP synthase: pyrG (NCTC1_03074). Alternatively: ATP + UTP + L-Glutamine + H2O <=> ADP + Orthophosphate + CTP + L-Glutamate (R00573, EC 6.3.4.2). Catalysed by CTP synthase: pyrG.
Step 4: CTP <=> CDP. ATP + CDP <=> ADP + CTP (R00570, EC 2.7.4.6). Catalysed by nucleoside-diphosphate kinase: ndk.

[Adenine ribonucleotide degradation, AMP => Urate (module M00958, complete in this genome)]
Step 1: AMP => IMP. Reaction R00181. No gene is listed for this step.
Step 2: IMP => Inosine. IMP + H2O <=> Inosine + Orthophosphate (R01126, EC 3.1.3.5, 3.1.3.-). Catalysed by 5'-nucleotidase: nagD_2 (NCTC1_00659); 5'/3'-nucleotidase: surE (NCTC1_03045); 5'-nucleotidase / UDP-sugar diphosphatase: ushA (NCTC1_00439); GMP/IMP 5'-nucleotidase: yrfG (NCTC1_03698).
Step 3: From the substrate of step 1: AMP => Adenosine. AMP + H2O <=> Adenosine + Orthophosphate (R00183, EC 3.1.3.5). Catalysed by 5'-nucleotidase: nagD_2; 5'/3'-nucleotidase: surE; 5'-nucleotidase / UDP-sugar diphosphatase: ushA.
Step 4: Adenosine => Inosine. Adenosine + H2O <=> Inosine + Ammonia (R01560, EC 3.5.4.4). Catalysed by adenosine deaminase: add (NCTC1_01786); purine-nucleoside/S-methyl-5'-thioadenosine phosphorylase / adenosine deaminase: yfiH (NCTC1_02918).
Step 5: Inosine <=> Hypoxanthine. Inosine + Orthophosphate <=> Hypoxanthine + alpha-D-Ribose 1-phosphate (R01863, EC 2.4.2.1). Catalysed by purine-nucleoside phosphorylase: deoD (NCTC1_04795); purine-nucleoside/S-methyl-5'-thioadenosine phosphorylase / adenosine deaminase: yfiH; purine/pyrimidine-nucleoside phosphorylase: yaiE (NCTC1_00339).
Step 6: Hypoxanthine => Xanthine. Hypoxanthine + NAD+ + H2O <=> Xanthine + NADH + H+ (R01768, EC 1.17.1.4). Catalysed by xanthine dehydrogenase molybdenum-binding subunit: hcrA (NCTC1_03155); xanthine dehydrogenase FAD-binding subunit: ygeT (NCTC1_03156); xanthine dehydrogenase iron-sulfur-binding subunit: ndhS (NCTC1_03157).
Step 7: Xanthine => Urate. Xanthine + NAD+ + H2O <=> Urate + NADH + H+ (R02103, EC 1.17.1.4). Catalysed by xanthine dehydrogenase molybdenum-binding subunit: hcrA; xanthine dehydrogenase FAD-binding subunit: ygeT; xanthine dehydrogenase iron-sulfur-binding subunit: ndhS.

[Adenine ribonucleotide biosynthesis, IMP => ADP,ATP (module M00049, complete in this genome)]
Step 1: IMP => N6-(1,2-Dicarboxyethyl)-AMP. GTP + IMP + L-Aspartate <=> GDP + Orthophosphate + N6-(1,2-Dicarboxyethyl)-AMP (R01135, EC 6.3.4.4). Catalysed by adenylosuccinate synthase: purA (NCTC1_04707).
Step 2: N6-(1,2-Dicarboxyethyl)-AMP => AMP. N6-(1,2-Dicarboxyethyl)-AMP <=> Fumarate + AMP (R01083, EC 4.3.2.2). Catalysed by adenylosuccinate lyase: purB (NCTC1_01208).
Step 3: AMP <=> ADP. ATP + AMP <=> 2 ADP (R00127, EC 2.7.4.3). Catalysed by adenylate kinase: adk (NCTC1_00433).
Step 4: ADP <=> ATP. ATP + NDP <=> ADP + Nucleoside triphosphate (R00331, EC 2.7.4.6). Catalysed by nucleoside-diphosphate kinase: ndk.

[Guanine ribonucleotide degradation, GMP => Urate (module M00959, partly present)]
Step 1: GMP => Guanosine. GMP + H2O <=> Guanosine + Orthophosphate (R01227, EC 3.1.3.5, 3.1.3.-). Catalysed by 5'-nucleotidase: nagD_2; 5'/3'-nucleotidase: surE; 5'-nucleotidase / UDP-sugar diphosphatase: ushA; GMP/IMP 5'-nucleotidase: yrfG.
Step 2: Guanosine <=> Guanine. Guanosine + Orthophosphate <=> Guanine + alpha-D-Ribose 1-phosphate (R02147, EC 2.4.2.1). Catalysed by purine-nucleoside phosphorylase: deoD; purine-nucleoside/S-methyl-5'-thioadenosine phosphorylase / adenosine deaminase: yfiH; purine/pyrimidine-nucleoside phosphorylase: yaiE.
Step 3: Guanine => Xanthine. Reaction R01676. No gene is listed for this step.
Step 4: Xanthine => Urate. Reaction R02103 (hcrA, ygeT, ndhS), as in step 7 of module M00958.

[Further reactions]
AMP => Adenine. AMP + H2O <=> Adenine + D-Ribose 5-phosphate (R00182, EC 3.2.2.4). Catalysed by AMP nucleosidase: amn (NCTC1_02241); pyrimidine/purine-5'-nucleotide nucleosidase: ygdH (NCTC1_03088).
Adenine <=> AMP. AMP + Diphosphate <=> Adenine + 5-Phospho-alpha-D-ribose 1-diphosphate (R00190, EC 2.4.2.7). Catalysed by adenine phosphoribosyltransferase: apt (NCTC1_00428).
Adenine => Hypoxanthine. Adenine + H2O <=> Hypoxanthine + Ammonia (R01244, EC 3.5.4.2). Catalysed by adenine deaminase: yicP (NCTC1_04098).
Hypoxanthine => IMP. IMP + Diphosphate <=> Hypoxanthine + 5-Phospho-alpha-D-ribose 1-diphosphate (R01132, EC 2.4.2.8). Catalysed by hypoxanthine phosphoribosyltransferase: hpt (NCTC1_00125).
GMP => IMP. IMP + Ammonia + NADP+ <=> GMP + NADPH + H+ (R01134, EC 1.7.1.7). Catalysed by GMP reductase: guaC (NCTC1_00101).
dGTP => Deoxyguanosine. dGTP + H2O <=> Deoxyguanosine + Triphosphate (R01856, EC 3.1.5.1). Catalysed by dGTPase: dgt_1 (NCTC1_00155).
dGMP => Deoxyguanosine. dGMP + H2O <=> Deoxyguanosine + Orthophosphate (R01968, EC 3.1.3.5, 3.1.3.89). Catalysed by 5'-nucleotidase: nagD_2; 5'/3'-nucleotidase: surE; 5'-deoxynucleotidase: yfbR (NCTC1_02602); 5'-nucleotidase / UDP-sugar diphosphatase: ushA.
Deoxyguanosine <=> Guanine. Deoxyguanosine + Orthophosphate <=> Guanine + 2-Deoxy-D-ribose 1-phosphate (R01969, EC 2.4.2.1). Catalysed by purine-nucleoside phosphorylase: deoD.
Guanine => GMP. GMP + Diphosphate <=> Guanine + 5-Phospho-alpha-D-ribose 1-diphosphate (R01229, EC 2.4.2.22, 2.4.2.8). Catalysed by hypoxanthine phosphoribosyltransferase: hpt; xanthine phosphoribosyltransferase: gpt (NCTC1_00301).
dGMP <=> dGDP. ATP + dGMP <=> ADP + dGDP (R02090, EC 2.7.4.8). Catalysed by guanylate kinase: gmk.
CMP => Cytosine. CMP + H2O <=> Cytosine + D-Ribose 5-phosphate (R00510, EC 3.2.2.10). Catalysed by pyrimidine/purine-5'-nucleotide nucleosidase: ygdH.
Uracil => UMP. UMP + Diphosphate <=> Uracil + 5-Phospho-alpha-D-ribose 1-diphosphate (R00966, EC 2.4.2.9). Catalysed by uracil phosphoribosyltransferase: upp (NCTC1_02795).
UMP => Uridine. UMP + H2O <=> Uridine + Orthophosphate (R00963, EC 3.1.3.5, 3.1.3.-). Catalysed by 5'-nucleotidase: nagD_2; 5'/3'-nucleotidase: surE; pyrimidine 5'-nucleotidase: yjjG (NCTC1_04784); 5'-nucleotidase / UDP-sugar diphosphatase: ushA.
Uridine => UMP. ATP + Uridine <=> ADP + UMP (R00964, EC 2.7.1.48). Catalysed by uridine kinase: udk (NCTC1_02340).
UMP => Uracil. UMP + H2O <=> Uracil + D-Ribose 5-phosphate (R12955, EC 3.2.2.10). Catalysed by pyrimidine/purine-5'-nucleotide nucleosidase: ygdH.
Uridine => UMP. GTP + Uridine <=> GDP + UMP (R00968, EC 2.7.1.48). Catalysed by uridine kinase: udk.
Uridine => Uracil. Uridine + H2O <=> Uracil + D-Ribose (R01080, EC 3.2.2.8). Catalysed by pyrimidine-specific ribonucleoside hydrolase: rihA (NCTC1_00678); ribosylpyrimidine nucleosidase: rihB (NCTC1_02470); non-specific riboncleoside hydrolase: rihC (NCTC1_00027).
Uridine <=> Uracil. Uridine + Orthophosphate <=> Uracil + alpha-D-Ribose 1-phosphate (R01876, EC 2.4.2.2, 2.4.2.3). Catalysed by uridine phosphorylase: udp (NCTC1_04226); purine/pyrimidine-nucleoside phosphorylase: yaiE.
CMP => Cytidine. CMP + H2O <=> Cytidine + Orthophosphate (R00511, EC 3.1.3.5, 3.1.3.-). Catalysed by 5'-nucleotidase: nagD_2; 5'/3'-nucleotidase: surE; pyrimidine 5'-nucleotidase: yjjG; 5'-nucleotidase / UDP-sugar diphosphatase: ushA.
Cytidine => CMP. ATP + Cytidine <=> ADP + CMP (R00513, EC 2.7.1.48). Catalysed by uridine kinase: udk.
CMP <=> CDP. ATP + CMP <=> ADP + CDP (R00512, EC 2.7.4.25). Catalysed by CMP/dCMP kinase: cmk (NCTC1_00941).
Cytidine => CMP. GTP + Cytidine <=> GDP + CMP (R00517, EC 2.7.1.48). Catalysed by uridine kinase: udk.
Cytidine => Uridine. Cytidine + H2O <=> Uridine + Ammonia (R01878, EC 3.5.4.5). Catalysed by cytidine deaminase: cdd (NCTC1_02448).
Cytidine => Cytosine. Cytidine + H2O <=> Cytosine + D-Ribose (R02137, EC 3.2.2.8). Catalysed by pyrimidine-specific ribonucleoside hydrolase: rihA; ribosylpyrimidine nucleosidase: rihB; non-specific riboncleoside hydrolase: rihC.
Cytidine <=> Cytosine. Cytidine + Orthophosphate <=> Cytosine + alpha-D-Ribose 1-phosphate (R02296, EC 2.4.2.2). Catalysed by purine/pyrimidine-nucleoside phosphorylase: yaiE.
dCTP => dCMP. dCTP + H2O <=> dCMP + Diphosphate (R01668, EC 3.6.1.65). Catalysed by (d)CTP diphosphatase: nudG (NCTC1_01577).
dUMP => dUDP. ATP + dUMP <=> ADP + dUDP (R02098, EC 2.7.4.9). Catalysed by dTMP kinase: tmk.
dUMP => Deoxyuridine. dUMP + H2O <=> Deoxyuridine + Orthophosphate (R02102, EC 3.1.3.5, 3.1.3.89, 3.1.3.-). Catalysed by 5'-nucleotidase: nagD_2; 5'/3'-nucleotidase: surE; 5'-deoxynucleotidase: yfbR; pyrimidine 5'-nucleotidase: yjjG; 5'-nucleotidase / UDP-sugar diphosphatase: ushA.
Deoxyuridine => dUMP. ATP + Deoxyuridine <=> ADP + dUMP (R02099, EC 2.7.1.21). Catalysed by thymidine kinase: tdk (NCTC1_01308).
dCMP => Deoxycytidine. dCMP + H2O <=> Deoxycytidine + Orthophosphate (R01664, EC 3.1.3.5, 3.1.3.89, 3.1.3.-). Catalysed by 5'-nucleotidase: nagD_2; 5'/3'-nucleotidase: surE; 5'-deoxynucleotidase: yfbR; pyrimidine 5'-nucleotidase: yjjG; 5'-nucleotidase / UDP-sugar diphosphatase: ushA.
dCMP <=> dCDP. ATP + dCMP <=> ADP + dCDP (R01665, EC 2.7.4.25). Catalysed by CMP/dCMP kinase: cmk.
Deoxycytidine => Deoxyuridine. Deoxycytidine + H2O <=> Deoxyuridine + Ammonia (R02485, EC 3.5.4.5). Catalysed by cytidine deaminase: cdd.
dCTP => dUTP. dCTP + H2O <=> dUTP + Ammonia (R02325, EC 3.5.4.13). Catalysed by dCTP deaminase: dcd (NCTC1_02339).
dTMP => Thymidine. dTMP + H2O <=> Thymidine + Orthophosphate (R01569, EC 3.1.3.5, 3.1.3.89, 3.1.3.-). Catalysed by 5'-nucleotidase: nagD_2; 5'/3'-nucleotidase: surE; 5'-deoxynucleotidase: yfbR; pyrimidine 5'-nucleotidase: yjjG; 5'-nucleotidase / UDP-sugar diphosphatase: ushA.
Thymidine => dTMP. ATP + Thymidine <=> ADP + dTMP (R01567, EC 2.7.1.21). Catalysed by thymidine kinase: tdk.
dTMP => Thymine. dTMP + H2O <=> Thymine + 2-Deoxy-D-ribose 1-phosphate (R12956, EC 3.2.2.10). Catalysed by pyrimidine/purine-5'-nucleotide nucleosidase: ygdH.
Thymidine <=> Thymine. Thymidine + Orthophosphate <=> Thymine + 2-Deoxy-D-ribose 1-phosphate (R01570, EC 2.4.2.2, 2.4.2.4). Catalysed by thymidine phosphorylase: deoA (NCTC1_04793); purine/pyrimidine-nucleoside phosphorylase: yaiE.
dTTP => dTMP. dTTP + H2O <=> dTMP + Diphosphate (R11323, EC 3.6.1.9, 3.6.1.-). Catalysed by nucleoside triphosphate diphosphatase: mazG (NCTC1_03075); nucleoside triphosphate pyrophosphatase: maf1 (NCTC1_03563).
Inosine <=> IMP. ATP + Inosine <=> ADP + IMP (R01131, EC 2.7.1.73). Catalysed by inosine kinase: gsk (NCTC1_00436).
Adenosine <=> Adenine. Adenosine + Orthophosphate <=> Adenine + alpha-D-Ribose 1-phosphate (R01561, EC 2.4.2.1). Catalysed by purine-nucleoside phosphorylase: deoD; purine-nucleoside/S-methyl-5'-thioadenosine phosphorylase / adenosine deaminase: yfiH; purine/pyrimidine-nucleoside phosphorylase: yaiE.
Xanthine => Xanthosine 5'-phosphate. Xanthosine 5'-phosphate + Diphosphate <=> Xanthine + 5-Phospho-alpha-D-ribose 1-diphosphate (R02142, EC 2.4.2.22, 2.4.2.8). Catalysed by hypoxanthine phosphoribosyltransferase: hpt; xanthine phosphoribosyltransferase: gpt.
Xanthosine 5'-phosphate => Xanthosine. Xanthosine 5'-phosphate + H2O <=> Xanthosine + Orthophosphate (R02719, EC 3.1.3.5). Catalysed by 5'-nucleotidase: nagD_2; 5'/3'-nucleotidase: surE; 5'-nucleotidase / UDP-sugar diphosphatase: ushA.
Xanthosine <=> Xanthine. Xanthosine + Orthophosphate <=> Xanthine + alpha-D-Ribose 1-phosphate (R02297, EC 2.4.2.1). Catalysed by purine-nucleoside phosphorylase: deoD; purine/pyrimidine-nucleoside phosphorylase: yaiE.
ATP => AMP. ATP + H2O <=> AMP + Diphosphate (R00087, EC 3.6.1.9). Catalysed by nucleoside triphosphate diphosphatase: mazG.
ATP => dATP. ATP + Formate <=> dATP + CO2 + H2O (R11634, EC 1.1.98.6). Catalysed by ribonucleoside-triphosphate reductase (formate): nrdD (NCTC1_04618).
GTP => GMP. GTP + H2O <=> GMP + Diphosphate (R00426, EC 3.6.1.9). Catalysed by nucleoside triphosphate diphosphatase: mazG.
GTP => dGTP. GTP + Formate <=> dGTP + CO2 + H2O (R11633, EC 1.1.98.6). Catalysed by ribonucleoside-triphosphate reductase (formate): nrdD.
UTP => UMP. UTP + H2O <=> UMP + Diphosphate (R00662, EC 3.6.1.9, 3.6.1.-). Catalysed by nucleoside triphosphate diphosphatase: mazG; nucleoside triphosphate pyrophosphatase: maf1; UTP pyrophosphatase: NCTC1_03389.
UTP => dUTP. UTP + Formate <=> dUTP + CO2 + H2O (R11635, EC 1.1.98.6). Catalysed by ribonucleoside-triphosphate reductase (formate): nrdD.
CTP => CMP. CTP + H2O <=> CMP + Diphosphate (R00515, EC 3.6.1.65, 3.6.1.9, 3.6.1.-). Catalysed by nucleoside triphosphate diphosphatase: mazG; nucleoside triphosphate pyrophosphatase: maf1; (d)CTP diphosphatase: nudG.
CTP => dCTP. CTP + Formate <=> dCTP + CO2 + H2O (R11636, EC 1.1.98.6). Catalysed by ribonucleoside-triphosphate reductase (formate): nrdD.
Guanosine <=> GMP. ATP + Guanosine <=> ADP + GMP (R01228, EC 2.7.1.73). Catalysed by inosine kinase: gsk.
XTP => Xanthosine 5'-phosphate. XTP + H2O <=> Xanthosine 5'-phosphate + Diphosphate (R02720, EC 3.6.1.66). Catalysed by XTP/dITP diphosphohydrolase: rdgB (NCTC1_03236).
dIDP <=> dITP. ATP + dIDP <=> ADP + dITP (R03530, EC 2.7.4.6). Catalysed by nucleoside-diphosphate kinase: ndk.
dITP => 2'-Deoxyinosine 5'-phosphate. dITP + H2O <=> 2'-Deoxyinosine 5'-phosphate + Diphosphate (R03531, EC 3.6.1.66). Catalysed by XTP/dITP diphosphohydrolase: rdgB.
2'-Deoxyinosine 5'-phosphate => Deoxyinosine. 2'-Deoxyinosine 5'-phosphate + H2O <=> Deoxyinosine + Orthophosphate (R12958, EC 3.1.3.5, 3.1.3.89). Catalysed by 5'-nucleotidase: nagD_2; 5'/3'-nucleotidase: surE; 5'-deoxynucleotidase: yfbR; 5'-nucleotidase / UDP-sugar diphosphatase: ushA.
Deoxyinosine <=> Hypoxanthine. Deoxyinosine + Orthophosphate <=> Hypoxanthine + 2-Deoxy-D-ribose 1-phosphate (R02748, EC 2.4.2.1). Catalysed by purine-nucleoside phosphorylase: deoD.
XTP => XDP. XTP + H2O <=> XDP + Orthophosphate (R12589, EC 3.6.1.73). Catalysed by inosine/xanthosine triphosphatase: yjjX (NCTC1_04807).
ITP => IDP. ITP + H2O <=> IDP + Orthophosphate (R00719, EC 3.6.1.73). Catalysed by inosine/xanthosine triphosphatase: yjjX.
IDP <=> ITP. ATP + IDP <=> ADP + ITP (R00722, EC 2.7.4.6). Catalysed by nucleoside-diphosphate kinase: ndk.
dAMP <=> dADP. ATP + dAMP <=> ADP + dADP (R01547, EC 2.7.4.3). Catalysed by adenylate kinase: adk.
dAMP => Deoxyadenosine. dAMP + H2O <=> Deoxyadenosine + Orthophosphate (R02088, EC 3.1.3.5, 3.1.3.89). Catalysed by 5'-nucleotidase: nagD_2; 5'/3'-nucleotidase: surE; 5'-deoxynucleotidase: yfbR; 5'-nucleotidase / UDP-sugar diphosphatase: ushA.
Deoxyadenosine => Deoxyinosine. Deoxyadenosine + H2O <=> Deoxyinosine + Ammonia (R02556, EC 3.5.4.4). Catalysed by adenosine deaminase: add.
Deoxyadenosine <=> Adenine. Deoxyadenosine + Orthophosphate <=> Adenine + 2-Deoxy-D-ribose 1-phosphate (R02557, EC 2.4.2.1). Catalysed by purine-nucleoside phosphorylase: deoD.

[Modules complete in this genome]
Adenine ribonucleotide biosynthesis, IMP => ADP,ATP (M00049)
Guanine ribonucleotide biosynthesis, IMP => GDP,GTP (M00050)
Pyrimidine ribonucleotide biosynthesis, UMP => UDP/UTP,CDP/CTP (M00052)
Deoxyribonucleotide biosynthesis, ADP/GDP/CDP/UDP => dATP/dGTP/dCTP/dUTP (M00053)
Pyrimidine deoxyribonucleotide biosynthesis, UDP => dTTP (M00938)
Adenine ribonucleotide degradation, AMP => Urate (M00958)
